Lactobacillus brevis strain TMW 1.2108 (Tjmoutinho/Lactobacillus), a genome-scale metabolic model of Levilactobacillus brevis: subsystems with one or two reactions
The model file names no subsystems; reactions are grouped by the subsystem or pathway that their identifiers have in BiGG, VMH, KEGG or MetaCyc, so a group may be only a fragment of its pathway.

Biosynthesis of siderophore group nonribosomal peptides
- H2O + Isochorismate → Pyruvate + 2,3-Dihydroxy-2,3-dihydrobenzoate in the cytosol. Isochorismate pyruvate-hydrolase (EC 3.3.2.1), encoded by 1580__SBML_DOTwSBML_DOT__peg_._1217.

S-adenosyl-L-methionine cycle I
- S-Ribosylhomocysteine → Homocysteine + 4-5-dihydroxy-2-3-pentanedione in the cytosol. S-ribosylhomocysteine lyase (EC 4.4.1.21), encoded by 1580__SBML_DOTwSBML_DOT__peg_._413.

Methane metabolism
- D-arabino-6-Phospho-hex-3-ulose ⇌ D-fructose-6-phosphate in the cytosol. D-arabino-hex-3-ulose-6-phosphate isomerase (EC 5.3.1.27), encoded by 1580__SBML_DOTwSBML_DOT__peg_._528 or 1580__SBML_DOTwSBML_DOT__peg_._246.
- ATP + D-fructose-6-phosphate ⇌ ADP + H+ + D-fructose-1,6-bisphosphate in the cytosol. ATP:D-fructose-6-phosphate 1-phosphotransferase (EC 2.7.1.11), encoded by 1580__SBML_DOTwSBML_DOT__peg_._1739 or 1580__SBML_DOTwSBML_DOT__peg_._1914.

superpathway of (Kdo)2-lipid A biosynthesis
- D-Arabinose5-phosphate ⇌ D-Ribulose5-phosphate in the cytosol. D-arabinose-5-phosphate aldose-ketose-isomerase (EC 5.3.1.13), encoded by 1580__SBML_DOTwSBML_DOT__peg_._179 or 1580__SBML_DOTwSBML_DOT__peg_._396.

(aminomethyl)phosphonate degradation
- H2O + PPi → 2 Phosphate + H+ in the cytosol. diphosphate phosphohydrolase (EC 3.6.1.1), encoded by 1580__SBML_DOTwSBML_DOT__peg_._1358.

Phosphonate and phosphinate metabolism
- CTP + Ciliatine ⇌ PPi + H+ + CMPciliatine in the cytosol. CTP:ethanolamine-phosphate cytidylyltransferase (EC 2.7.7.14), encoded by 1580__SBML_DOTwSBML_DOT__peg_._1108.

Ascorbate and aldarate metabolism
- D-Mucic acid → H2O + 5-Dehydro-4-deoxy-D-glucarate in the cytosol. galactarate hydro-lyase (5-dehydro-4-deoxy-D-glucarate-forming) (EC 4.2.1.42), encoded by 1580__SBML_DOTwSBML_DOT__peg_._1841 or 1580__SBML_DOTwSBML_DOT__peg_._1844.
- Phosphate + H+ + GDP-L-galactose ⇌ GDP + L-Galactose 1-phosphate in the cytosol. rxn07493 (EC 2.7.7.-, 2.7.7.69), encoded by 1580__SBML_DOTwSBML_DOT__peg_._1405.

2-deoxy-D-glucose 6-phosphate degradation
- NAD + 2-Deoxy-D-gluconate ⇌ NADH + H+ + 3-Dehydro-2-deoxy-D-gluconate in the cytosol. 2-deoxy-D-gluconate 3-dehydrogenase (EC 1.1.1.125), encoded by 1580__SBML_DOTwSBML_DOT__peg_._150 or 1580__SBML_DOTwSBML_DOT__peg_._397.

Inositol phosphate metabolism
- H2O + Inositol 1-phosphate → Phosphate + L-Inositol in the cytosol. 1D-myo-Inositol 1-phosphate phosphohydrolase (EC 3.1.3.25), encoded by 1580__SBML_DOTwSBML_DOT__peg_._1554.
- H2O + Inositol 4-phosphate → Phosphate + L-Inositol in the cytosol. 1D-myo-Inositol 4-phosphate phosphohydrolase (EC 3.1.3.25), encoded by 1580__SBML_DOTwSBML_DOT__peg_._1554.

pyruvate fermentation to opines
- H2O + NAD + beta-Alanopine ⇌ NADH + Pyruvate + H+ + beta-Alanine in the cytosol. N-(D-1-carboxyethyl)-beta-alanine:NAD+ oxidoreductase (beta-alanine-forming) (EC 1.5.1.26), encoded by 1580__SBML_DOTwSBML_DOT__peg_._1402.

Phenylalanine metabolism
- NAD + CoA + Acetaldehyde ⇌ NADH + Acetyl-CoA + H+ in the cytosol. acetaldehyde:NAD+ oxidoreductase (CoA-acetylating) (EC 1.2.1.10), encoded by 1580__SBML_DOTwSBML_DOT__peg_._169.
- NAD + 4 H+ + (3S)-3-Hydroxyadipyl-CoA ⇌ NADH + 3-Oxoadipyl-CoA in the cytosol. (S)-3-hydroxyacyl-CoA:NAD+ oxidoreductase (EC 1.1.1.157, 1.1.1.35), encoded by 1580__SBML_DOTwSBML_DOT__peg_._696 or 1580__SBML_DOTwSBML_DOT__peg_._696.

L-proline biosynthesis II (from arginine)
- H2O + 2 H+ + Citrulline ⇌ CO2 + NH3 + Ornithine in the cytosol. L-Citrulline N5-carbamoyldihydrolase (EC 3.5.1.20), encoded by 1580__SBML_DOTwSBML_DOT__peg_._2025 or 1580__SBML_DOTwSBML_DOT__peg_._2186 or 1580__SBML_DOTwSBML_DOT__peg_._2389 or 1580__SBML_DOTwSBML_DOT__peg_._2846.

poly(ribitol phosphate) wall teichoic acid biosynthesis I (B. subtilis)
- UDP-N-acetyl-D-mannosamine + Undecaprenyl diphospho N-acetyl-glucosamine ⇌ UDP + N-Acetyl-beta-D-mannosaminyl-1,4-N-acetyl-D- glucosaminyldiphosphoundecaprenol in the cytosol. UDP-N-acetyl-D-mannosamine:N-acetyl-beta-D-glucosaminyldiphosphoundecaprenol beta-1,4-N-acetylmannosaminyltransferase (EC 2.4.1.187), encoded by 1580__SBML_DOTwSBML_DOT__peg_._635.

Steroid biosynthesis
- S-Adenosyl-L-methionine + Cycloartenol ⇌ S-Adenosyl-homocysteine + H+ + 24-Methylenecycloartanol in the cytosol. rxn07312 (EC 2.1.1.41), encoded by 1580__SBML_DOTwSBML_DOT__peg_._1403.
- S-Adenosyl-L-methionine + Zymosterol ⇌ S-Adenosyl-homocysteine + H+ + Fecosterol in the cytosol. S-Adenosyl-L-methionine:zymosterol C-methyltransferase (EC 2.1.1.41), encoded by 1580__SBML_DOTwSBML_DOT__peg_._1403.

Sphingolipid metabolism
- H2O + Sphingomyelin ⇌ H+ + Ceramide + Phosphocholine in the cytosol. Sphingomyelin cholinephosphohydrolase (EC 3.1.4.12), encoded by 1580__SBML_DOTwSBML_DOT__peg_._2398.
- Neu5Ac + Cerebroside ⇌ H2O + GM4 in the cytosol. Acylneuraminyl hydrolase (EC 3.2.1.18), encoded by 1580__SBML_DOTwSBML_DOT__peg_._2184 or 1580__SBML_DOTwSBML_DOT__peg_._2185.

fructan biosynthesis
- 2 Sucrose ⇌ D-Glucose + 1F-beta-D-Fructosylsucrose in the cytosol. sucrose:sucrose 1'-beta-D-fructosyltransferase (EC 2.4.1.99), encoded by 1580__SBML_DOTwSBML_DOT__peg_._636.

glycerol degradation I
- Glycerol [cytosol] ⇌ Glycerol [extracellular]. glycerol transport in/out via diffusion reversible, encoded by 1580__SBML_DOTwSBML_DOT__peg_._1822 or 1580__SBML_DOTwSBML_DOT__peg_._2076.

citrate lyase activation
- ATP + Dephospho-CoA ⇌ Adenine + 2'-(5''-triphosphoribosyl)-3'-dephospho-CoA in the cytosol. ATP:3'-dephospho-CoA 5-triphosphoribosyltransferase (EC 2.4.2.52, 2.7.8.25), encoded by 1580__SBML_DOTwSBML_DOT__peg_._940.

Clavulanic acid biosynthesis
- L-Arginine + Glyceraldehyde3-phosphate ⇌ Phosphate + H+ + L-N2-(2-Carboxyethyl)arginine in the cytosol. rxn03762 (EC 2.5.1.66), encoded by 1580__SBML_DOTwSBML_DOT__peg_._586 or 1580__SBML_DOTwSBML_DOT__peg_._952.

acetyl-CoA fermentation to butanoate II
- NADP + 3-Hydroxybutanoyl-CoA ⇌ NADPH + 2 H+ + Acetoacetyl-CoA in the cytosol. (S)-3-Hydroxybutanoyl-CoA:NADP+ oxidoreductase (EC 1.1.1.157, 1.1.1.36), encoded by 1580__SBML_DOTwSBML_DOT__peg_._696.

Synthesis and degradation of ketone bodies
- H2O + Acetyl-CoA + Acetoacetyl-CoA → CoA + H+ + HMG-CoA in the cytosol. acetyl-CoA:acetoacetyl-CoA C-acetyltransferase (thioester-hydrolysing, carboxymethyl-forming) (EC 2.3.3.10, 4.1.3.5), encoded by 1580__SBML_DOTwSBML_DOT__peg_._1512.

Phenylalanine, tyrosine and tryptophan biosynthesis
- NADP + Shikimate ⇌ NADPH + H+ + 3-Dehydroshikimate in the cytosol. Shikimate:NADP+ 3-oxidoreductase (EC 1.1.1.25, 1.1.1.282), encoded by 1580__SBML_DOTwSBML_DOT__peg_._2139.

1,3-propanediol biosynthesis (engineered)
- D-Glucose [extracellular] + H+ [extracellular] ⇌ D-Glucose [cytosol] + H+ [cytosol]. D-glucose transport in via proton symport, encoded by 1580__SBML_DOTwSBML_DOT__peg_._1396 or 1580__SBML_DOTwSBML_DOT__peg_._1791.

Arachidonic acid metabolism
- 2 GSH + 15(S)-HPETE ⇌ H2O + Oxidized glutathione + 15(S)-HETE in the cytosol. Glutathione: 15-HPETE oxidoreductase (EC 1.11.1.9), encoded by 1580__SBML_DOTwSBML_DOT__peg_._2228.
- 2 GSH + 5(S)-HPETE ⇌ H2O + Oxidized glutathione + 5-HETE in the cytosol. Glutathione: 5-HPETE oxidoreductase (EC 1.11.1.9), encoded by 1580__SBML_DOTwSBML_DOT__peg_._2228.

Ether lipid metabolism
- CMP + 2 H+ + Plasmenylethanolamine ⇌ CDPethanolamine + 1-Alkenyl-2-acylglycerol in the cytosol. rxn07261 (EC 2.7.8.1), encoded by 1580__SBML_DOTwSBML_DOT__peg_._1604.
- CDPethanolamine + 1-Alkyl-2-acylglycerol ⇌ CMP + 2 H+ + 1-Alkyl-2-acylglycerophosphoethanolamine in the cytosol. CDPethanolamine:1-alkyl-2-acylglycerol ethanolaminephosphotransferase (EC 2.7.8.1), encoded by 1580__SBML_DOTwSBML_DOT__peg_._1604.

Lipoic acid metabolism
- ATP + Lipoate ⇌ PPi + Lipoyl-AMP in the cytosol. ATP:lipoate adenylyltransferase (EC 2.7.7.63), encoded by 1580__SBML_DOTwSBML_DOT__peg_._1858 or 1580__SBML_DOTwSBML_DOT__peg_._2171 or 1580__SBML_DOTwSBML_DOT__peg_._241.

succinoglycan biosynthesis
- UDP-galactose + Undecaprenylphosphate ⇌ UMP + alpha-D-Galactosyl-diphosphoundecaprenol in the cytosol. UDP galactose:undecaprenyl-phosphate galactose phosphotransferase (EC 2.7.8.6), encoded by 1580__SBML_DOTwSBML_DOT__peg_._1853.

Selenocompound metabolism
- H+ + Selenophosphate + L-Seryl-tRNA(Sec) ⇌ Phosphate + L-Selenocysteinyl-tRNA(Sec) in the cytosol. selenophosphate:L-seryl-tRNASec selenium transferase (EC 2.9.1.1), encoded by 1580__SBML_DOTwSBML_DOT__peg_._2165 or 1580__SBML_DOTwSBML_DOT__peg_._767.

Lysine degradation
- 2-Oxo-6-aminocaproate → H2O + H+ + delta1-Piperideine-2-carboxylate in the cytosol. 6-Amino-2-oxohexanoate cyclation, no gene assigned.
- H2O + NADP + Lysopine ⇌ NADPH + Pyruvate + L-Lysine + H+ in the cytosol. N2-(D-1-carboxylethyl)-L-lysine:NADP+ oxidoreductase (L-lysine-forming) (EC 1.5.1.16), encoded by 1580__SBML_DOTwSBML_DOT__peg_._632.

Chloroalkane and chloroalkene degradation
- NAD + trans-3-Chloro-2-propene-1-ol ⇌ NADH + H+ + 3-Chloroallyl aldehyde in the cytosol. trans-3-Chloro-2-propene-1-ol:NAD+ oxidoreductase (EC 1.1.1.1), encoded by 1580__SBML_DOTwSBML_DOT__peg_._1118 or 1580__SBML_DOTwSBML_DOT__peg_._1275 or 1580__SBML_DOTwSBML_DOT__peg_._1276 or 1580__SBML_DOTwSBML_DOT__peg_._169 or 1580__SBML_DOTwSBML_DOT__peg_._2543 or 1580__SBML_DOTwSBML_DOT__peg_._320.
- NAD + cis-3-Chloro-2-propene-1-ol ⇌ NADH + H+ + cis-3-Chloroallyl aldehyde in the cytosol. cis-3-Chloro-2-propene-1-ol:NAD+ oxidoreductase (EC 1.1.1.1), encoded by 1580__SBML_DOTwSBML_DOT__peg_._1118 or 1580__SBML_DOTwSBML_DOT__peg_._1275 or 1580__SBML_DOTwSBML_DOT__peg_._1276 or 1580__SBML_DOTwSBML_DOT__peg_._169 or 1580__SBML_DOTwSBML_DOT__peg_._2543 or 1580__SBML_DOTwSBML_DOT__peg_._320.

Flavone and flavonol biosynthesis
- S-Adenosyl-L-methionine + Apigenin ⇌ S-Adenosyl-homocysteine + H+ + Acacetin in the cytosol. S-Adenosyl-L-methionine:5,7,4'-trihydroxyflavone 4'-O-methyltransferase (EC 2.1.1.75), encoded by 1580__SBML_DOTwSBML_DOT__peg_._1468 or 1580__SBML_DOTwSBML_DOT__peg_._2300.

rubber biosynthesis
- Isopentenyldiphosphate + Farnesyldiphosphate → PPi + H+ + trans,trans,cis-Geranylgeranyl diphosphate in the cytosol. Farnesyl diphosphate:Isopentenyl diphosphate farnesyl cistransferase (EC 2.5.1.-), encoded by 1580__SBML_DOTwSBML_DOT__peg_._1494.

Nitrogen metabolism
- H2O + NADP + Nitrite ⇌ NADPH + H+ + Nitrate in the cytosol. nitrite:NADP+ oxidoreductase (EC 1.7.1.2, 1.7.1.3), encoded by 1580__SBML_DOTwSBML_DOT__peg_._287.

sophoraflavanone G biosynthesis
- DMAPP + Leachianone G ⇌ PPi + H+ + Sophoraflavanone G in the cytosol. dimethylallyl-diphosphate:leachianone-G 2''-dimethylallyltransferase (EC 2.5.1.71), encoded by 1580__SBML_DOTwSBML_DOT__peg_._1144 or 1580__SBML_DOTwSBML_DOT__peg_._1145.
- DMAPP + Naringenin ⇌ PPi + H+ + Flavaprenin in the cytosol. dimethylallyl-diphosphate:naringenin 8-dimethylallyltransferase (EC 2.5.1.70), encoded by 1580__SBML_DOTwSBML_DOT__peg_._1834.

Naphthalene degradation
- NAD + (2-Naphthyl)methanol ⇌ NADH + H+ + 2-Naphthaldehyde in the cytosol. (2-naphthyl)methanol:NAD+ oxidoreductase (EC 1.1.1.1), encoded by 1580__SBML_DOTwSBML_DOT__peg_._1118 or 1580__SBML_DOTwSBML_DOT__peg_._1275 or 1580__SBML_DOTwSBML_DOT__peg_._1276 or 1580__SBML_DOTwSBML_DOT__peg_._169 or 1580__SBML_DOTwSBML_DOT__peg_._2543 or 1580__SBML_DOTwSBML_DOT__peg_._320.
- NAD + 1-Naphthalenemethanol ⇌ NADH + H+ + 1-Naphthaldehyde in the cytosol. 1-hydroxymethylnaphthalene:NAD+ oxidoreductase (EC 1.1.1.1), encoded by 1580__SBML_DOTwSBML_DOT__peg_._1118 or 1580__SBML_DOTwSBML_DOT__peg_._1275 or 1580__SBML_DOTwSBML_DOT__peg_._1276 or 1580__SBML_DOTwSBML_DOT__peg_._169 or 1580__SBML_DOTwSBML_DOT__peg_._2543 or 1580__SBML_DOTwSBML_DOT__peg_._320.

heterolactic fermentation
- NAD + 6-Phospho-D-gluconate ⇌ NADH + CO2 + D-Ribulose5-phosphate in the cytosol. rxn11040 (EC 1.1.1.343, 1.1.1.44), encoded by 1580__SBML_DOTwSBML_DOT__peg_._129 or 1580__SBML_DOTwSBML_DOT__peg_._205.

ATP biosynthesis
- ADP [cytosol] + Phosphate [cytosol] + 4 H+ [extracellular] ⇌ H2O [cytosol] + ATP [cytosol] + 3 H+ [cytosol]. F(1)-ATPase (EC 3.6.3.14, 7.1.2.2), encoded by (1580__SBML_DOTwSBML_DOT__peg_._946 or 1580__SBML_DOTwSBML_DOT__peg_._947) and (1580__SBML_DOTwSBML_DOT__peg_._948 or 1580__SBML_DOTwSBML_DOT__peg_._949) and 1580__SBML_DOTwSBML_DOT__peg_._944 and 1580__SBML_DOTwSBML_DOT__peg_._945 and 1580__SBML_DOTwSBML_DOT__peg_._950.

Carbon fixation in photosynthetic organisms
- Phosphate + D-fructose-6-phosphate → H2O + Acetylphosphate + D-Erythrose4-phosphate in the cytosol. D-fructose-6-phosphate D-erythrose-4-phosphate-lyase (adding phosphate; acetyl-phosphate-forming) (EC 4.1.2.22), encoded by 1580__SBML_DOTwSBML_DOT__peg_._571.
- D-fructose-6-phosphate + Glyceraldehyde3-phosphate ⇌ D-Xylulose5-phosphate + D-Erythrose4-phosphate in the cytosol. D-Fructose 6-phosphate:D-glyceraldehyde-3-phosphate glycolaldehyde transferase (EC 2.2.1.1), encoded by 1580__SBML_DOTwSBML_DOT__peg_._1571 or 1580__SBML_DOTwSBML_DOT__peg_._1572 or 1580__SBML_DOTwSBML_DOT__peg_._1650.

D-Alanine metabolism
- L-Alanine ⇌ D-Alanine in the cytosol. alanine racemase (EC 5.1.1.1), encoded by 1580__SBML_DOTwSBML_DOT__peg_._611 or 1580__SBML_DOTwSBML_DOT__peg_._1654.
- ATP + 2 D-Alanine → ADP + Phosphate + H+ + Ala-Ala in the cytosol. D-AlanineD-Alanine ligase (ADP-forming) (EC 6.3.2.4), no gene assigned.

Citrate cycle (TCA cycle)
- L-Malate ⇌ H2O + Fumarate in the cytosol. (S)-malate hydro-lyase (fumarate-forming) (EC 4.2.1.2), encoded by 1580__SBML_DOTwSBML_DOT__peg_._816.

Lipopolysaccharide biosynthesis
- CTP + KDO → PPi + H+ + CMP-KDO in the cytosol. CTP:3-deoxy-D-manno-octulosonate cytidylyltransferase (EC 2.7.7.38), encoded by 1580__SBML_DOTwSBML_DOT__peg_._1493.

superpathway of methylglyoxal degradation
- D-Lactate + Ubiquinone-8 → Pyruvate + Ubiquinol-8 in the cytosol. D-lactate dehydrogenase (EC 1.1.-.-, 1.1.2.4, 1.1.5.-), encoded by 1580__SBML_DOTwSBML_DOT__peg_._1501 or 1580__SBML_DOTwSBML_DOT__peg_._264.

aerobic respiration I (cytochrome c)
- NADH + H+ + Ubiquinone-8 → NAD + Ubiquinol-8 in the cytosol. dihydronicotinamide adenine dinucleotide-coenzyme Q reductase (EC 1.6.5.2, 1.6.5.3, 1.6.5.9), encoded by 1580__SBML_DOTwSBML_DOT__peg_._388.

dibenzothiophene desulfurization
- H2O + 2'-Hydroxybiphenyl-2-sulfinate ⇌ Sulfite + 2-Biphenylol in the cytosol. 2'-hydroxybiphenyl-2-sulfinate sulfohydrolase (EC 3.13.1.3), encoded by 1580__SBML_DOTwSBML_DOT__peg_._2436.

Geraniol degradation
- NAD + 3-Hydroxy-5-methylhex-4-enoyl-CoA ⇌ NADH + H+ + 5-Methyl-3-oxo-4-hexenoyl-CoA in the cytosol. 3-hydroxy-5-methylhex-4-enoyl-CoA:NAD+ oxidoreductase (EC 1.1.1.35), encoded by 1580__SBML_DOTwSBML_DOT__peg_._696.

Toluene degradation
- NAD + (Hydroxymethylphenyl)succinyl-CoA ⇌ NADH + H+ + Benzoylsuccinyl-CoA in the cytosol. (3S)-3-Hydroxyacyl-CoA:NAD+ oxidoreductase (EC 1.1.1.35), encoded by 1580__SBML_DOTwSBML_DOT__peg_._696.

Carotenoid biosynthesis
- Violaxanthin ⇌ Neoxanthin in the cytosol. violaxanthin-neoxanthin isomerase (epoxide-opening) (EC 5.3.99.9), encoded by 1580__SBML_DOTwSBML_DOT__peg_._2261 or 1580__SBML_DOTwSBML_DOT__peg_._2294 or 1580__SBML_DOTwSBML_DOT__peg_._663.
- 9'-cis-Neoxanthin ⇌ 9-cis-Violaxanthin in the cytosol. violaxanthin-neoxanthin isomerase (epoxide-opening) (EC 5.3.99.9), encoded by 1580__SBML_DOTwSBML_DOT__peg_._2261 or 1580__SBML_DOTwSBML_DOT__peg_._2294 or 1580__SBML_DOTwSBML_DOT__peg_._663.

Cyanoamino acid metabolism
- (Z)-Phenylacetaldehyde oxime ⇌ H2O + Benzyl cyanide in the cytosol. (Z)-phenylacetaldehyde-oxime hydro-lyase (EC 4.99.1.7), encoded by 1580__SBML_DOTwSBML_DOT__peg_._611.

ophiobolin F biosynthesis
- Isopentenyldiphosphate + Geranylgeranyl diphosphate → PPi + H+ + pendp in the cytosol. geranylgeranyl-diphosphate:isopentenyl-diphosphate transtransferase (EC 2.5.1.81), encoded by 1580__SBML_DOTwSBML_DOT__peg_._1835.

Metabolism of xenobiotics by cytochrome P450
- NADH + H+ + Chloral hydrate ⇌ H2O + NAD + Trichloroethanol in the cytosol. Trichloroethanol:NAD+ oxidoreductase (EC 1.1.1.1), encoded by 1580__SBML_DOTwSBML_DOT__peg_._1118 or 1580__SBML_DOTwSBML_DOT__peg_._1275 or 1580__SBML_DOTwSBML_DOT__peg_._1276 or 1580__SBML_DOTwSBML_DOT__peg_._169 or 1580__SBML_DOTwSBML_DOT__peg_._2543 or 1580__SBML_DOTwSBML_DOT__peg_._320.

Glycosphingolipid biosynthesis - ganglio series
- CMP-N-acetylneuraminate + GM3 ⇌ CMP + H+ + GD3 in the cytosol. CMP-N-acetylneuraminate:alpha-N-acetylneuraminyl-2,3-beta-D-galactoside alpha-2,8-N-acetylneuraminyltransferase (EC 2.4.99.8), encoded by 1580__SBML_DOTwSBML_DOT__peg_._1162.

Drug metabolism - other enzymes
- H2O + H+ + 5'-Deoxy-5-fluorocytidine ⇌ NH3 + Doxifluridine in the cytosol. 5'-deoxy-5-fluorocytidine aminohydrolase (EC 3.5.4.5), encoded by 1580__SBML_DOTwSBML_DOT__peg_._1159.

C5-Branched dibasic acid metabolism
- CO2 + 2-Oxobutyrate ⇌ H+ + Methyloxaloacetate in the cytosol. methyloxaloacetate carboxy-lyase (2-oxobutanoate-forming) (EC 4.1.1.3), encoded by 1580__SBML_DOTwSBML_DOT__peg_._1286.

Tyrosine metabolism
- O2 + 2 p-hydroxyphenylpyruvate ⇌ 2 CO2 + 2 4-Hydroxyphenylacetate in the cytosol. 4-Hydroxyphenylpyruvate:oxygen oxidoreductase (decarboxylating) (EC 1.2.3.13), encoded by 1580__SBML_DOTwSBML_DOT__peg_._380.
- NAD + 3,4-Dihydroxyphenylethyleneglycol ⇌ NADH + H+ + 3,4-Dihydroxymandelaldehyde in the cytosol. 3,4-Dihydroxyphenylethyleneglycol:NAD+ oxidoreductase (EC 1.1.1.1), encoded by 1580__SBML_DOTwSBML_DOT__peg_._1118 or 1580__SBML_DOTwSBML_DOT__peg_._1275 or 1580__SBML_DOTwSBML_DOT__peg_._1276 or 1580__SBML_DOTwSBML_DOT__peg_._169 or 1580__SBML_DOTwSBML_DOT__peg_._2543 or 1580__SBML_DOTwSBML_DOT__peg_._320.

sedoheptulose bisphosphate bypass
- ATP + Sedoheptulose7-phosphate ⇌ ADP + H+ + Sedoheptulose 1,7-bisphosphate in the cytosol. ATP:Sedoheptulose 7-phosphate 1-phosphotransferase (EC 2.7.1.11), encoded by 1580__SBML_DOTwSBML_DOT__peg_._1739 or 1580__SBML_DOTwSBML_DOT__peg_._1914.

pentose phosphate pathway (oxidative branch) I
- NADP + D-glucose-6-phosphate ⇌ NADPH + H+ + 6-phospho-D-glucono-1-5-lactone in the cytosol. D-glucose-6-phosphate:NADP+ 1-oxidoreductase (EC 1.1.1.363, 1.1.1.49), encoded by 1580__SBML_DOTwSBML_DOT__peg_._134.

Folate biosynthesis
- ATP + L-Glutamate + Dihydropteroate → ADP + Phosphate + H+ + Dihydrofolate in the cytosol. 7,8-dihydropteroate:L-glutamate ligase (ADP-forming) (EC 6.3.2.12, 6.3.2.17), encoded by 1580__SBML_DOTwSBML_DOT__peg_._976 and 1580__SBML_DOTwSBML_DOT__peg_._976.
- ATP + L-Glutamate + Tetrahydrofolate → ADP + Phosphate + H+ + THF-L-glutamate in the cytosol. Tetrahydrofolate:L-glutamate gamma-ligase (ADP-forming) (EC 6.3.2.17), encoded by 1580__SBML_DOTwSBML_DOT__peg_._976 and 1580__SBML_DOTwSBML_DOT__peg_._976.

Xylene degradation
- NAD + CoA + Propanal ⇌ NADH + H+ + Propionyl-CoA in the cytosol. propanal:NAD+ oxidoreductase (CoA-acylating) (EC 1.2.1.-, 1.2.1.87), encoded by 1580__SBML_DOTwSBML_DOT__peg_._1806.

superpathway of pentose and pentitol degradation
- D-Arabinonate ⇌ H2O + 2-Dehydro-3-deoxy-D-xylonate in the cytosol. D-Arabinonate hydro-lyase (EC 4.2.1.5), encoded by 1580__SBML_DOTwSBML_DOT__peg_._346.

Sulfur metabolism
- H2O + Homocysteine → NH3 + H+ + 2-Oxobutyrate + H2S in the cytosol. L-homocysteine hydrogen-sulfide-lyase (deaminating; 2-oxobutanoate-forming) (EC 4.4.1.2), no gene assigned.

L-isoleucine degradation I
- NAD + CoA + 3MOP → NADH + CO2 + 2-Methylbutyryl-CoA in the cytosol. (S)-3-methyl-2-oxopentanoate:NAD+ 2-oxidoreductase (CoA-methylbutanoylating) (EC 1.2.1.-, 1.2.1.25), no gene assigned.

superpathway of chorismate metabolism
- 1-4-Dihydroxy-2-naphthoate + Farnesylfarnesylgeraniol → CO2 + PPi + 2-Demethylmenaquinol 8 in the cytosol. 1,4-dihydroxy-2-naphthoate octaprenyltransferase (EC 2.5.1.74), no gene assigned.
- S-Adenosyl-L-methionine + 2-Demethylmenaquinol 8 → S-Adenosyl-homocysteine + H+ + Menaquinol 8 in the cytosol. S-adenosylmethione:2-demthylmenaquinole methyltransferase (menaquinone 8) (EC 2.1.1.163), no gene assigned.

glycine betaine biosynthesis IV (from glycine)
- S-Adenosyl-homocysteine + H+ + Dimethylglycine → S-Adenosyl-L-methionine + Sarcosine in the cytosol. S-adenosyl-L-methionine:sarcosine N-methyltransferase (EC 2.1.1.-, 2.1.1.156, 2.1.1.157), no gene assigned.

L-leucine degradation I
- NAD + CoA + 4MOP → NADH + CO2 + Isovaleryl-CoA in the cytosol. 4-methyl-2-oxopentanoate:NAD+ oxidoreductase (CoA-mehtylpropanoylating) (EC 1.2.1.25), no gene assigned.

enterobacterial common antigen biosynthesis
- UDP-N-acetylglucosamine + Undecaprenylphosphate → UMP + Undecaprenyl diphospho N-acetyl-glucosamine in the cytosol. UDP-N-acetyl-D-glucosamine:undecaprenyl-phosphate N-acetyl-D-glucosamine phosphotransferase (EC 2.7.8.33), no gene assigned.